A KEGG organism pathway
Organism: Maribacter sp. HTCC2170 (Prokaryotes > Bacteria > Bacteroidota > Maribacter)
Genes are placed on KEGG's reference pathway by orthology. The organism may not use every step.

Reaction sequence 1:
(1) L-Glutamate => L-Glutamyl-tRNA(Glu). tRNA(Glu) + L-Glutamate + ATP <=> L-Glutamyl-tRNA(Glu) + Diphosphate + AMP (R05578, EC 6.1.1.17). Catalysed by glutamyl-tRNA synthetase: FB2170_05915.
(2) L-Glutamyl-tRNA(Glu) => (S)-4-Amino-5-oxopentanoate. L-Glutamyl-tRNA(Glu) + NADPH + H+ <=> (S)-4-Amino-5-oxopentanoate + tRNA(Glu) + NADP+ (R04109, EC 1.2.1.70). Catalysed by glutamyl-tRNA reductase: FB2170_05155.
(3) (S)-4-Amino-5-oxopentanoate => 5-Aminolevulinate. 5-Aminolevulinate <=> (S)-4-Amino-5-oxopentanoate (R02272, EC 5.4.3.8). Catalysed by glutamate-1-semialdehyde 2,1-aminomutase: FB2170_08894.
(4) 5-Aminolevulinate => Porphobilinogen. 2 5-Aminolevulinate <=> Porphobilinogen + 2 H2O (R00036, EC 4.2.1.24). Catalysed by porphobilinogen synthase: FB2170_05200.
(5) Porphobilinogen => Hydroxymethylbilane. 4 Porphobilinogen + H2O <=> Hydroxymethylbilane + 4 Ammonia (R00084, EC 2.5.1.61). Catalysed by hydroxymethylbilane synthase: FB2170_05160.
(6) Hydroxymethylbilane => Uroporphyrinogen III. Hydroxymethylbilane <=> Uroporphyrinogen III + H2O (R03165, EC 4.2.1.75). Catalysed by uroporphyrinogen-III synthase: FB2170_07739.
(7) Uroporphyrinogen III => Coproporphyrinogen III. Uroporphyrinogen III <=> Coproporphyrinogen III + 4 CO2 (R03197, EC 4.1.1.37). Catalysed by uroporphyrinogen decarboxylase: FB2170_05165.
(8) Coproporphyrinogen III => Protoporphyrinogen IX. Coproporphyrinogen III + Oxygen <=> Protoporphyrinogen IX + 2 CO2 + 2 H2O (R03220, EC 1.3.3.3). Catalysed by coproporphyrinogen III oxidase: FB2170_05175. Alternatively: Coproporphyrinogen III + 2 S-Adenosyl-L-methionine <=> Protoporphyrinogen IX + 2 CO2 + 2 L-Methionine + 2 5'-Deoxyadenosine (R06895, EC 1.3.98.3). Catalysed by oxygen-independent coproporphyrinogen III oxidase: FB2170_03835.
(9) Protoporphyrinogen IX => Protoporphyrin. Protoporphyrinogen IX + 3 Acceptor <=> Protoporphyrin + 3 Reduced acceptor (R12605, EC 1.3.99.-). Catalysed by protoporphyrinogen IX oxidase: FB2170_05100.
(10) Protoporphyrin => Heme. Protoporphyrin + Fe2+ <=> Heme + 2 H+ (R00310, EC 4.98.1.1). Catalysed by protoporphyrin/coproporphyrin ferrochelatase: FB2170_05140.

Reaction sequence 2:
(1) UMP <=> UDP. ATP + UMP <=> ADP + UDP (R00158, EC 2.7.4.22). Catalysed by uridylate kinase: FB2170_03195.
(2) UDP <=> UTP. ATP + UDP <=> ADP + UTP (R00156, EC 2.7.4.6). Catalysed by nucleoside-diphosphate kinase: FB2170_09546.
(3) UTP => CTP. ATP + UTP + Ammonia <=> ADP + Orthophosphate + CTP (R00571, EC 6.3.4.2). Catalysed by CTP synthase: FB2170_15841. Alternatively: ATP + UTP + L-Glutamine + H2O <=> ADP + Orthophosphate + CTP + L-Glutamate (R00573, EC 6.3.4.2). Catalysed by CTP synthase: FB2170_15841.
(4) CTP <=> CDP. ATP + CDP <=> ADP + CTP (R00570, EC 2.7.4.6). Catalysed by nucleoside-diphosphate kinase: FB2170_09546.

Reaction sequence 3:
(1) Pantothenate => D-4'-Phosphopantothenate. ATP + Pantothenate <=> ADP + D-4'-Phosphopantothenate (R03018, EC 2.7.1.33). Catalysed by type III pantothenate kinase: FB2170_08414.
(2) D-4'-Phosphopantothenate => (R)-4'-Phosphopantothenoyl-L-cysteine. CTP + D-4'-Phosphopantothenate + L-Cysteine <=> CMP + Diphosphate + (R)-4'-Phosphopantothenoyl-L-cysteine (R04231, EC 6.3.2.5). Catalysed by phosphopantothenoylcysteine decarboxylase / phosphopantothenate---cysteine ligase: FB2170_13376.
(3) (R)-4'-Phosphopantothenoyl-L-cysteine => Pantetheine 4'-phosphate. (R)-4'-Phosphopantothenoyl-L-cysteine <=> Pantetheine 4'-phosphate + CO2 (R03269, EC 4.1.1.36). Catalysed by phosphopantothenoylcysteine decarboxylase / phosphopantothenate---cysteine ligase: FB2170_13376.
(4) Pantetheine 4'-phosphate => Dephospho-CoA. ATP + Pantetheine 4'-phosphate <=> Diphosphate + Dephospho-CoA (R03035, EC 2.7.7.3). Catalysed by pantetheine-phosphate adenylyltransferase: FB2170_16366.
(5) Dephospho-CoA => CoA. ATP + Dephospho-CoA <=> ADP + CoA (R00130, EC 2.7.1.24). Catalysed by dephospho-CoA kinase: FB2170_13346.

Reaction sequence 4:
(1) IMP => N6-(1,2-Dicarboxyethyl)-AMP. GTP + IMP + L-Aspartate <=> GDP + Orthophosphate + N6-(1,2-Dicarboxyethyl)-AMP (R01135, EC 6.3.4.4). Catalysed by adenylosuccinate synthase: FB2170_09316.
(2) N6-(1,2-Dicarboxyethyl)-AMP => AMP. N6-(1,2-Dicarboxyethyl)-AMP <=> Fumarate + AMP (R01083, EC 4.3.2.2). Catalysed by adenylosuccinate lyase: FB2170_13738.
(3) AMP => ADP. ATP + AMP <=> 2 ADP (R00127, EC 2.7.4.3). Catalysed by adenylate kinase: FB2170_02655.
(4) ADP => ATP. ATP + NDP <=> ADP + Nucleoside triphosphate (R00331, EC 2.7.4.6). Catalysed by nucleoside-diphosphate kinase: FB2170_09546.

Reaction sequence 5:
(1) Octanoyl-[acp] => [Lipoyl-carrier protein E2]-N6-octanoyl-L-lysine. Octanoyl-[acp] + Lipoyl-carrier protein E2 <=> [Lipoyl-carrier protein E2]-N6-octanoyl-L-lysine + Acyl-carrier protein (R12427, EC 2.3.1.181). Catalysed by lipoyl(octanoyl) transferase: FB2170_08964.
(2) [Lipoyl-carrier protein E2]-N6-octanoyl-L-lysine => Enzyme N6-(dihydrolipoyl)lysine. [Lipoyl-carrier protein E2]-N6-octanoyl-L-lysine + [Fe-S] cluster scaffold protein carrying a [4Fe-4S]2+ cluster + 2 S-Adenosyl-L-methionine + 2 Reduced [2Fe-2S] ferredoxin + 8 H+ <=> Enzyme N6-(dihydrolipoyl)lysine + [Fe-S] cluster scaffold protein + 2 Hydrogen sulfide + 4 Fe2+ + 2 L-Methionine + 2 5'-Deoxyadenosine + 2 Oxidized [2Fe-2S] ferredoxin (R12423, EC 2.8.1.8). Catalysed by lipoyl synthase: FB2170_16511.
(3) From the substrate of step 1: Octanoyl-[acp] => [Glycine cleavage system H]-N6-octanoyl-L-lysine. Octanoyl-[acp] + Glycine cleavage system H <=> [Glycine cleavage system H]-N6-octanoyl-L-lysine + Acyl-carrier protein (R12428, EC 2.3.1.181). Catalysed by lipoyl(octanoyl) transferase: FB2170_08964.
(4) [Glycine cleavage system H]-N6-octanoyl-L-lysine => Dihydrolipoylprotein. [Glycine cleavage system H]-N6-octanoyl-L-lysine + [Fe-S] cluster scaffold protein carrying a [4Fe-4S]2+ cluster + 2 S-Adenosyl-L-methionine + 2 Reduced [2Fe-2S] ferredoxin + 8 H+ <=> Dihydrolipoylprotein + [Fe-S] cluster scaffold protein + 2 Hydrogen sulfide + 4 Fe2+ + 2 L-Methionine + 2 5'-Deoxyadenosine + 2 Oxidized [2Fe-2S] ferredoxin (R12424, EC 2.8.1.8). Catalysed by lipoyl synthase: FB2170_16511.

Reaction sequence 6 (genes listed for only part of it):
(1) Chorismate <=> Isochorismate. Reaction R01717. No gene is listed for this step.
(2) Isochorismate => 2-Succinyl-5-enolpyruvyl-6-hydroxy-3-cyclohexene-1-carboxylate. Isochorismate + 2-Oxoglutarate <=> 2-Succinyl-5-enolpyruvyl-6-hydroxy-3-cyclohexene-1-carboxylate + CO2 (R08165, EC 2.2.1.9). Catalysed by 2-succinyl-5-enolpyruvyl-6-hydroxy-3-cyclohexene-1-carboxylate synthase: FB2170_12906.
(3) 2-Succinyl-5-enolpyruvyl-6-hydroxy-3-cyclohexene-1-carboxylate => (1R,6R)-6-Hydroxy-2-succinylcyclohexa-2,4-diene-1-carboxylate. Reaction R08166. No gene is listed for this step.
(4) (1R,6R)-6-Hydroxy-2-succinylcyclohexa-2,4-diene-1-carboxylate => 2-Succinylbenzoate. 2-Succinylbenzoate + H2O <=> (1R,6R)-6-Hydroxy-2-succinylcyclohexa-2,4-diene-1-carboxylate (R04031, EC 4.2.1.113). Catalysed by o-succinylbenzoate synthase: FB2170_12851.
(5) 2-Succinylbenzoate => 2-Succinylbenzoyl-CoA. ATP + 2-Succinylbenzoate + CoA <=> AMP + Diphosphate + 2-Succinylbenzoyl-CoA (R04030, EC 6.2.1.26). Catalysed by o-succinylbenzoate---CoA ligase: FB2170_12841.
(6) 2-Succinylbenzoyl-CoA => 1,4-Dihydroxy-2-naphthoyl-CoA. 2-Succinylbenzoyl-CoA <=> 1,4-Dihydroxy-2-naphthoyl-CoA + H2O (R07263, EC 4.1.3.36). Catalysed by naphthoate synthase: FB2170_11391.
(7) 1,4-Dihydroxy-2-naphthoyl-CoA => 1,4-Dihydroxy-2-naphthoate. 1,4-Dihydroxy-2-naphthoyl-CoA + H2O <=> 1,4-Dihydroxy-2-naphthoate + CoA (R07262, EC 3.1.2.28). Catalysed by 1,4-dihydroxy-2-naphthoyl-CoA hydrolase: FB2170_12916.
(8) 1,4-Dihydroxy-2-naphthoate + all-trans-Polyprenyl diphosphate => Demethylmenaquinol. all-trans-Polyprenyl diphosphate + 1,4-Dihydroxy-2-naphthoate <=> Demethylmenaquinol + Diphosphate + CO2 (R10757, EC 2.5.1.74). Catalysed by 1,4-dihydroxy-2-naphthoate polyprenyltransferase: FB2170_12886.
(9) Demethylmenaquinol => Menaquinol. Demethylmenaquinol + S-Adenosyl-L-methionine <=> Menaquinol + S-Adenosyl-L-homocysteine (R09736, EC 2.1.1.163). Catalysed by demethylmenaquinone methyltransferase / 2-methoxy-6-polyprenyl-1,4-benzoquinol methylase: FB2170_16771.

Reaction sequence 7 (genes listed for only part of it):
(1) L-Glutamyl-tRNA(Glu) => (S)-4-Amino-5-oxopentanoate. Reaction R04109 (FB2170_05155), as in step 2 of reaction sequence 1.
(2) (S)-4-Amino-5-oxopentanoate => 5-Aminolevulinate. Reaction R02272 (FB2170_08894), as in step 3 of reaction sequence 1.
(3) 5-Aminolevulinate => Porphobilinogen. Reaction R00036 (FB2170_05200), as in step 4 of reaction sequence 1.
(4) Porphobilinogen => Hydroxymethylbilane. Reaction R00084 (FB2170_05160), as in step 5 of reaction sequence 1.
(5) Hydroxymethylbilane => Uroporphyrinogen III. Reaction R03165 (FB2170_07739), as in step 6 of reaction sequence 1.
(6) Uroporphyrinogen III => Precorrin 2. 2 S-Adenosyl-L-methionine + Uroporphyrinogen III <=> 2 S-Adenosyl-L-homocysteine + Precorrin 2 (R03194, EC 2.1.1.107). Catalysed by uroporphyrin-III C-methyltransferase: FB2170_17156.
(7) Precorrin 2 => Sirohydrochlorin. Precorrin 2 + NAD+ <=> Sirohydrochlorin + NADH + H+ (R03947, EC 1.3.1.76). Catalysed by precorrin-2 dehydrogenase: FB2170_17151.
(8) Sirohydrochlorin => Siroheme. Reaction R02864. No gene is listed for this step.

Reaction sequence 8 (genes listed for only part of it):
(1) L-Tryptophan => L-Formylkynurenine. L-Tryptophan + Oxygen <=> L-Formylkynurenine (R00678, EC 1.13.11.11). Catalysed by tryptophan 2,3-dioxygenase: FB2170_05105.
(2) L-Formylkynurenine => L-Kynurenine. Reaction R01959. No gene is listed for this step.
(3) L-Kynurenine => 3-Hydroxy-L-kynurenine. L-Kynurenine + Oxygen + NADPH + H+ <=> 3-Hydroxy-L-kynurenine + NADP+ + H2O (R01960, EC 1.14.13.9). Catalysed by kynurenine 3-monooxygenase: FB2170_16541.
(4) 3-Hydroxy-L-kynurenine => 3-Hydroxyanthranilate. 3-Hydroxy-L-kynurenine + H2O <=> 3-Hydroxyanthranilate + L-Alanine (R02668, EC 3.7.1.3). Catalysed by kynureninase: FB2170_16566.
(5) 3-Hydroxyanthranilate => 2-Amino-3-carboxymuconate semialdehyde. 3-Hydroxyanthranilate + Oxygen <=> 2-Amino-3-carboxymuconate semialdehyde (R02665, EC 1.13.11.6). Catalysed by 3-hydroxyanthranilate 3,4-dioxygenase: FB2170_06825.
(6) 2-Amino-3-carboxymuconate semialdehyde => Quinolinate. Quinolinate + H2O <=> 2-Amino-3-carboxymuconate semialdehyde (R04293). Non-enzymatic.
(7) Quinolinate => Nicotinate D-ribonucleotide. Nicotinate D-ribonucleotide + Diphosphate + CO2 <=> Quinolinate + 5-Phospho-alpha-D-ribose 1-diphosphate (R03348, EC 2.4.2.19). Catalysed by nicotinate-nucleotide pyrophosphorylase (carboxylating): FB2170_13633.
(8) Nicotinate D-ribonucleotide => Deamino-NAD+. ATP + Nicotinate D-ribonucleotide <=> Diphosphate + Deamino-NAD+ (R03005, EC 2.7.7.18). Catalysed by nicotinate-nucleotide adenylyltransferase: FB2170_04935.
(9) Deamino-NAD+ => NAD+. ATP + Deamino-NAD+ + Ammonia <=> AMP + Diphosphate + NAD+ (R00189, EC 6.3.1.5). Catalysed by NAD+ synthase: FB2170_17006.

Reaction sequence 9:
(1) L-Glutamine => Carbamoyl phosphate. 2 ATP + L-Glutamine + HCO3- + H2O <=> 2 ADP + Orthophosphate + L-Glutamate + Carbamoyl phosphate (R00575, EC 6.3.5.5). Catalysed by carbamoyl-phosphate synthase large subunit: FB2170_13823; carbamoyl-phosphate synthase small subunit: FB2170_02380.
(2) Carbamoyl phosphate => N-Carbamoyl-L-aspartate. Carbamoyl phosphate + L-Aspartate <=> Orthophosphate + N-Carbamoyl-L-aspartate (R01397, EC 2.1.3.2). Catalysed by aspartate carbamoyltransferase catalytic subunit: FB2170_15238.
(3) N-Carbamoyl-L-aspartate => (S)-Dihydroorotate. (S)-Dihydroorotate + H2O <=> N-Carbamoyl-L-aspartate (R01993, EC 3.5.2.3). Catalysed by dihydroorotase: FB2170_04535, FB2170_07759, FB2170_12621.
(4) (S)-Dihydroorotate => Orotate. (S)-Dihydroorotate + Quinone <=> Orotate + Hydroquinone (R01868, EC 1.3.5.2). Catalysed by dihydroorotate dehydrogenase: FB2170_00995.
(5) Orotate + 5-Phospho-alpha-D-ribose 1-diphosphate => Orotidine 5'-phosphate. Orotidine 5'-phosphate + Diphosphate <=> Orotate + 5-Phospho-alpha-D-ribose 1-diphosphate (R01870, EC 2.4.2.10). Catalysed by orotate phosphoribosyltransferase: FB2170_16386.
(6) Orotidine 5'-phosphate => UMP. Orotidine 5'-phosphate <=> UMP + CO2 (R00965, EC 4.1.1.23). Catalysed by orotidine-5'-phosphate decarboxylase: FB2170_01282.

Reaction sequence 10 (genes listed for only part of it):
(1) Malonyl-[acyl-carrier protein] => Malonyl-[acp] methyl ester. Reaction R09543. No gene is listed for this step.
(2) Malonyl-[acp] methyl ester => 3-Ketoglutaryl-[acp] methyl ester. Malonyl-[acp] methyl ester + Malonyl-[acyl-carrier protein] <=> 3-Ketoglutaryl-[acp] methyl ester + CO2 + Acyl-carrier protein (R10115, EC 2.3.1.179). Catalysed by 3-oxoacyl-[acyl-carrier-protein] synthase II: FB2170_06565.
(3) 3-Ketoglutaryl-[acp] methyl ester => 3-Hydroxyglutaryl-[acp] methyl ester. 3-Ketoglutaryl-[acp] methyl ester + NADPH + H+ <=> 3-Hydroxyglutaryl-[acp] methyl ester + NADP+ (R10116, EC 1.1.1.100). Catalysed by 3-oxoacyl-[acyl-carrier protein] reductase: FB2170_02630, FB2170_10086, FB2170_10901, FB2170_14678.
(4) 3-Hydroxyglutaryl-[acp] methyl ester => Enoylglutaryl-[acp] methyl ester. Reaction R10117. No gene is listed for this step.
(5) Enoylglutaryl-[acp] methyl ester => Glutaryl-[acp] methyl ester. Enoylglutaryl-[acp] methyl ester + NADPH + H+ <=> Glutaryl-[acp] methyl ester + NADP+ (R10118, EC 1.3.1.10). Catalysed by enoyl-[acyl-carrier protein] reductase I: FB2170_13361.
(6) Glutaryl-[acp] methyl ester => 3-Ketopimeloyl-[acp] methyl ester. Glutaryl-[acp] methyl ester + Malonyl-[acyl-carrier protein] <=> 3-Ketopimeloyl-[acp] methyl ester + CO2 + Acyl-carrier protein (R10119, EC 2.3.1.179). Catalysed by 3-oxoacyl-[acyl-carrier-protein] synthase II: FB2170_06565.
(7) 3-Ketopimeloyl-[acp] methyl ester => 3-Hydroxypimeloyl-[acp] methyl ester. 3-Ketopimeloyl-[acp] methyl ester + NADPH + H+ <=> 3-Hydroxypimeloyl-[acp] methyl ester + NADP+ (R10120, EC 1.1.1.100). Catalysed by 3-oxoacyl-[acyl-carrier protein] reductase: FB2170_02630, FB2170_10086, FB2170_10901, FB2170_14678.
(8) 3-Hydroxypimeloyl-[acp] methyl ester => Enoylpimeloyl-[acp] methyl ester. Reaction R10121. No gene is listed for this step.
(9) Enoylpimeloyl-[acp] methyl ester => Pimeloyl-[acyl-carrier protein] methyl ester. Enoylpimeloyl-[acp] methyl ester + NADPH + H+ <=> Pimeloyl-[acyl-carrier protein] methyl ester + NADP+ (R10122, EC 1.3.1.10). Catalysed by enoyl-[acyl-carrier protein] reductase I: FB2170_13361.
(10) Pimeloyl-[acyl-carrier protein] methyl ester => Pimeloyl-[acyl-carrier protein]. Reaction R09725. No gene is listed for this step.

Reaction sequence 11 (genes listed for only part of it):
(1) L-Valine <=> 3-Methyl-2-oxobutanoic acid. L-Valine + 2-Oxoglutarate <=> 3-Methyl-2-oxobutanoic acid + L-Glutamate (R01214, EC 2.6.1.42). Catalysed by branched-chain amino acid aminotransferase: FB2170_01167, FB2170_10369.
(2) 3-Methyl-2-oxobutanoic acid => 2-Dehydropantoate. 5,10-Methylenetetrahydrofolate + 3-Methyl-2-oxobutanoic acid + H2O <=> Tetrahydrofolate + 2-Dehydropantoate (R01226, EC 2.1.2.11). Catalysed by 3-methyl-2-oxobutanoate hydroxymethyltransferase: FB2170_13111.
(3) 2-Dehydropantoate => (R)-Pantoate. Reaction R02472. No gene is listed for this step.
(4) New starting compound: L-Aspartate => beta-Alanine. L-Aspartate <=> beta-Alanine + CO2 (R00489, EC 4.1.1.11). Catalysed by aspartate 1-decarboxylase: FB2170_07374.
(5) (R)-Pantoate + beta-Alanine => Pantothenate. ATP + (R)-Pantoate + beta-Alanine <=> AMP + Diphosphate + Pantothenate (R02473, EC 6.3.2.1). Catalysed by pantoate--beta-alanine ligase: FB2170_07379.

Reaction sequence 12 (genes listed for only part of it):
(1) GTP => (8S)-3',8-Cyclo-7,8-dihydroguanosine 5'-triphosphate. GTP + S-Adenosyl-L-methionine + Reduced acceptor <=> (8S)-3',8-Cyclo-7,8-dihydroguanosine 5'-triphosphate + 5'-Deoxyadenosine + L-Methionine + Acceptor (R09394, EC 4.1.99.22). Catalysed by GTP 3',8-cyclase: FB2170_09361.
(2) (8S)-3',8-Cyclo-7,8-dihydroguanosine 5'-triphosphate => Precursor Z. (8S)-3',8-Cyclo-7,8-dihydroguanosine 5'-triphosphate + H2O <=> Precursor Z + Diphosphate (R11372, EC 4.6.1.17). Catalysed by cyclic pyranopterin monophosphate synthase: FB2170_09366.
(3) Precursor Z => Molybdopterin. Precursor Z + 2 Thiocarboxy-[sulfur-carrier protein] <=> Molybdopterin + 2 Sulfur-carrier protein (R09395, EC 2.8.1.12). Catalysed by molybdopterin synthase catalytic subunit: FB2170_09356.
(4) Molybdopterin => Adenylated molybdopterin. Reaction R09726. No gene is listed for this step.
(5) Adenylated molybdopterin => Molybdoenzyme molybdenum cofactor. Adenylated molybdopterin + Molybdate <=> Molybdoenzyme molybdenum cofactor + AMP + H2O (R09735, EC 2.10.1.1). Catalysed by molybdopterin molybdotransferase: FB2170_09391.

Reaction sequence 13 (genes listed for only part of it):
(1) Tetrahydrofolate => 5,10-Methylenetetrahydrofolate. 5,10-Methylenetetrahydrofolate + Glycine + H2O <=> Tetrahydrofolate + L-Serine (R00945, EC 2.1.2.1). Catalysed by glycine hydroxymethyltransferase: FB2170_13241.
(2) 5,10-Methylenetetrahydrofolate <=> 5,10-Methenyltetrahydrofolate. 5,10-Methylenetetrahydrofolate + NADP+ <=> 5,10-Methenyltetrahydrofolate + NADPH (R01220, EC 1.5.1.5). Catalysed by methylenetetrahydrofolate dehydrogenase (NADP+) / methenyltetrahydrofolate cyclohydrolase: FB2170_02300.
(3) 5,10-Methenyltetrahydrofolate <=> 10-Formyltetrahydrofolate. 5,10-Methenyltetrahydrofolate + H2O <=> 10-Formyltetrahydrofolate + H+ (R01655, EC 3.5.4.9). Catalysed by methylenetetrahydrofolate dehydrogenase (NADP+) / methenyltetrahydrofolate cyclohydrolase: FB2170_02300.
(4) 10-Formyltetrahydrofolate => Tetrahydrofolate. Reaction R00943. No gene is listed for this step.

Further reactions:
- GTP => 2,5-Diamino-6-(5-phospho-D-ribosylamino)pyrimidin-4(3H)-one. GTP + 4 H2O <=> Formate + 2,5-Diamino-6-(5-phospho-D-ribosylamino)pyrimidin-4(3H)-one + 2 Orthophosphate (R00425, EC 3.5.4.25). Catalysed by 3,4-dihydroxy 2-butanone 4-phosphate synthase / GTP cyclohydrolase II: FB2170_12556.
- 2,5-Diamino-6-(5-phospho-D-ribosylamino)pyrimidin-4(3H)-one => 5-Amino-6-(5'-phosphoribosylamino)uracil. 2,5-Diamino-6-(5-phospho-D-ribosylamino)pyrimidin-4(3H)-one + H2O <=> 5-Amino-6-(5'-phosphoribosylamino)uracil + Ammonia (R03459, EC 3.5.4.26). Catalysed by diaminohydroxyphosphoribosylaminopyrimidine deaminase / 5-amino-6-(5-phosphoribosylamino)uracil reductase: FB2170_13453.
- 5-Amino-6-(5'-phosphoribosylamino)uracil => 5-Amino-6-(5'-phospho-D-ribitylamino)uracil. 5-Amino-6-(5'-phospho-D-ribitylamino)uracil + NADP+ <=> 5-Amino-6-(5'-phosphoribosylamino)uracil + NADPH + H+ (R03458, EC 1.1.1.193). Catalysed by diaminohydroxyphosphoribosylaminopyrimidine deaminase / 5-amino-6-(5-phosphoribosylamino)uracil reductase: FB2170_13453.
- D-Ribulose 5-phosphate => L-3,4-Dihydroxybutan-2-one 4-phosphate. D-Ribulose 5-phosphate <=> L-3,4-Dihydroxybutan-2-one 4-phosphate + Formate (R07281, EC 4.1.99.12). Catalysed by 3,4-dihydroxy 2-butanone 4-phosphate synthase / GTP cyclohydrolase II: FB2170_12556.
- 5-Amino-6-(1-D-ribitylamino)uracil + L-3,4-Dihydroxybutan-2-one 4-phosphate => 6,7-Dimethyl-8-(D-ribityl)lumazine. 5-Amino-6-(1-D-ribitylamino)uracil + L-3,4-Dihydroxybutan-2-one 4-phosphate <=> 6,7-Dimethyl-8-(D-ribityl)lumazine + 2 H2O + Orthophosphate (R04457, EC 2.5.1.78). Catalysed by 6,7-dimethyl-8-ribityllumazine synthase: FB2170_09571.
- Riboflavin => FMN. ATP + Riboflavin <=> ADP + FMN (R00549, EC 2.7.1.26). Catalysed by riboflavin kinase / FMN adenylyltransferase: FB2170_04185.
- FMN => FAD. ATP + FMN <=> Diphosphate + FAD (R00161, EC 2.7.7.2). Catalysed by riboflavin kinase / FMN adenylyltransferase: FB2170_04185.
- Thiamin monophosphate => Thiamin diphosphate. ATP + Thiamin monophosphate <=> ADP + Thiamin diphosphate (R00617, EC 2.7.4.16). Catalysed by thiamine-monophosphate kinase: FB2170_05310.
- 2-Methoxy-6-all-trans-polyprenyl-1,4-benzoquinol => 5-Methoxy-2-methyl-3-(all-trans-polyprenyl)benzene-1,4-diol. S-Adenosyl-L-methionine + 2-Methoxy-6-all-trans-polyprenyl-1,4-benzoquinol <=> S-Adenosyl-L-homocysteine + 5-Methoxy-2-methyl-3-(all-trans-polyprenyl)benzene-1,4-diol (R09737, EC 2.1.1.201). Catalysed by demethylmenaquinone methyltransferase / 2-methoxy-6-polyprenyl-1,4-benzoquinol methylase: FB2170_16771.
- Cob(II)yrinate a,c diamide => Adenosyl cobyrinate a,c diamide. 2 ATP + 2 Cob(II)yrinate a,c diamide + [Reduced NADPH---hemoprotein reductase] <=> 2 Triphosphate + 2 Adenosyl cobyrinate a,c diamide + [Oxidized NADPH---hemoprotein reductase] (R12184, EC 2.5.1.17). Catalysed by cob(I)alamin adenosyltransferase: FB2170_00590.
- Coproporphyrin III => Fe-coproporphyrin III. Fe-coproporphyrin III + 2 H+ <=> Coproporphyrin III + Fe2+ (R11329, EC 4.99.1.9). Catalysed by protoporphyrin/coproporphyrin ferrochelatase: FB2170_05140.
- D-Fructose 6-phosphate => D-Mannose 6-phosphate. D-Mannose 6-phosphate <=> D-Fructose 6-phosphate (R00772, EC 5.3.1.8). Catalysed by mannose-6-phosphate isomerase: FB2170_16106.
- 6-(Hydroxymethyl)-7,8-dihydropterin => Dihydropteroate. 6-(Hydroxymethyl)-7,8-dihydropterin + 4-Aminobenzoate <=> Dihydropteroate + H2O (R03066, EC 2.5.1.15). Catalysed by dihydropteroate synthase: FB2170_01647.
- 6-Hydroxymethyl-7,8-dihydropterin diphosphate => Dihydropteroate. 6-Hydroxymethyl-7,8-dihydropterin diphosphate + 4-Aminobenzoate <=> Diphosphate + Dihydropteroate (R03067, EC 2.5.1.15). Catalysed by dihydropteroate synthase: FB2170_01647.
- Dihydropteroate => Dihydrofolate. ATP + Dihydropteroate + L-Glutamate <=> ADP + Orthophosphate + Dihydrofolate (R02237, EC 6.3.2.12, 6.3.2.17). Catalysed by dihydrofolate synthase / folylpolyglutamate synthase: FB2170_17411.
- Dihydrofolate <=> Tetrahydrofolate. Tetrahydrofolate + NAD+ <=> Dihydrofolate + NADH + H+ (R00936, EC 1.5.1.3). Catalysed by dihydrofolate reductase: FB2170_17291.
- Dihydrofolate <=> Tetrahydrofolate. Tetrahydrofolate + NADP+ <=> Dihydrofolate + NADPH + H+ (R00939, EC 1.5.1.3). Catalysed by dihydrofolate reductase: FB2170_17291.
- UDP-glucose => UDP-glucuronate. UDP-glucose + H2O + 2 NAD+ <=> UDP-glucuronate + 2 NADH + 2 H+ (R00286, EC 1.1.1.22). Catalysed by UDPglucose 6-dehydrogenase: FB2170_10026.
- L-Gulonate => L-Gulono-1,4-lactone. L-Gulono-1,4-lactone + H2O <=> L-Gulonate (R02933, EC 3.1.1.17). Catalysed by gluconolactonase: FB2170_00750, FB2170_02055.
- 2-Oxo-3-hydroxy-4-phosphobutanoate <=> O-Phospho-4-hydroxy-L-threonine. O-Phospho-4-hydroxy-L-threonine + 2-Oxoglutarate <=> 2-Oxo-3-hydroxy-4-phosphobutanoate + L-Glutamate (R05085, EC 2.6.1.52). Catalysed by phosphoserine aminotransferase: FB2170_10736.
- 3-Amino-2-oxopropyl phosphate => Pyridoxine phosphate. 3-Amino-2-oxopropyl phosphate + 1-Deoxy-D-xylulose 5-phosphate <=> Pyridoxine phosphate + Orthophosphate + 2 H2O (R05838, EC 2.6.99.2). Catalysed by pyridoxine 5-phosphate synthase: FB2170_02750.
- Pyridoxine phosphate => Pyridoxal phosphate. Pyridoxine phosphate + Oxygen <=> Hydrogen peroxide + Pyridoxal phosphate (R00278, EC 1.4.3.5). Catalysed by pyridoxamine 5'-phosphate oxidase: FB2170_09491, FB2170_15223, FB2170_15881.
- Thiamin monophosphate => Thiamine. Thiamin monophosphate + H2O <=> Thiamine + Orthophosphate (R02135, EC 3.1.3.1). Catalysed by alkaline phosphatase: FB2170_00115.
- Pimeloyl-[acyl-carrier protein] => 8-Amino-7-oxononanoate. Pimeloyl-[acyl-carrier protein] + L-Alanine <=> 8-Amino-7-oxononanoate + Acyl-carrier protein + CO2 (R10124, EC 2.3.1.47). Catalysed by 8-amino-7-oxononanoate synthase: FB2170_14403.
- Pimeloyl-CoA => 8-Amino-7-oxononanoate. Pimeloyl-CoA + L-Alanine <=> 8-Amino-7-oxononanoate + CoA + CO2 (R03210, EC 2.3.1.47). Catalysed by 8-amino-7-oxononanoate synthase: FB2170_14403.
- 3-Aminopropanal => beta-Alanine. 3-Aminopropanal + NAD+ + H2O <=> beta-Alanine + NADH + H+ (R00904, EC 1.2.1.3). Catalysed by aldehyde dehydrogenase (NAD+): FB2170_12341.
- gamma-L-Glutamyl-L-cysteine => Glutathione. ATP + gamma-L-Glutamyl-L-cysteine + Glycine <=> ADP + Orthophosphate + Glutathione (R00497, EC 6.3.2.3). Catalysed by glutathione synthase: FB2170_11991.
- 7,8-Dihydroneopterin 3'-triphosphate => 7,8-Dihydroneopterin. 7,8-Dihydroneopterin 3'-triphosphate + 3 H2O <=> 7,8-Dihydroneopterin + 3 Orthophosphate (R04620, EC 3.1.3.1). Catalysed by alkaline phosphatase: FB2170_00115.
- Chorismate => 4-Amino-4-deoxychorismate. Chorismate + L-Glutamine <=> 4-Amino-4-deoxychorismate + L-Glutamate (R01716, EC 2.6.1.85). Catalysed by para-aminobenzoate synthetase component I: FB2170_12476.
- Heme => Heme O. Heme + H2O + trans,trans-Farnesyl diphosphate <=> Heme O + Diphosphate (R07411, EC 2.5.1.141). Catalysed by heme o synthase: FB2170_02995.
- Heme O => Heme A. Heme O + H2O + 2 Acceptor <=> Heme A + 2 Reduced acceptor (R07412, EC 1.17.99.9). Catalysed by heme a synthase: FB2170_00870.
- GTP => 7,8-Dihydroneopterin 3'-triphosphate. GTP + H2O <=> 7,8-Dihydroneopterin 3'-triphosphate + Formate (R00424, EC 3.5.4.16). Catalysed by GTP cyclohydrolase IA: FB2170_01741, FB2170_10696.
- 7,8-Dihydroneopterin 3'-triphosphate => 6-Pyruvoyltetrahydropterin. 7,8-Dihydroneopterin 3'-triphosphate <=> 6-Pyruvoyltetrahydropterin + Triphosphate (R04286, EC 4.2.3.12). Catalysed by 6-pyruvoyltetrahydropterin/6-carboxytetrahydropterin synthase: FB2170_06420, FB2170_16111.
- NAD+ => NADP+. ATP + NAD+ <=> ADP + NADP+ (R00104, EC 2.7.1.23). Catalysed by NAD+ kinase: FB2170_02740.
- Dihydrofolate <=> Folate. Dihydrofolate + NAD+ <=> Folate + NADH + H+ (R02235, EC 1.5.1.3). Catalysed by dihydrofolate reductase: FB2170_17291.
- Folate => Tetrahydrofolate. Tetrahydrofolate + 2 NAD+ <=> Folate + 2 NADH + 2 H+ (R00937, EC 1.5.1.3). Catalysed by dihydrofolate reductase: FB2170_17291.
- Tetrahydrofolate <=> THF-L-glutamate. ATP + Tetrahydrofolate + L-Glutamate <=> ADP + Orthophosphate + THF-L-glutamate (R00942, EC 6.3.2.17). Catalysed by dihydrofolate synthase / folylpolyglutamate synthase: FB2170_17411.
- Folate => Tetrahydrofolate. Tetrahydrofolate + 2 NADP+ <=> Folate + 2 NADPH + 2 H+ (R00940, EC 1.5.1.3). Catalysed by dihydrofolate reductase: FB2170_17291.
- Dihydrofolate <=> Folate. Dihydrofolate + NADP+ <=> Folate + NADPH + H+ (R02236, EC 1.5.1.3). Catalysed by dihydrofolate reductase: FB2170_17291.
- UDP-glucuronate <=> UDP-D-galacturonate (R01385, EC 5.1.3.6). Catalysed by UDP-glucuronate 4-epimerase: FB2170_10021.
- Enzyme N6-(dihydrolipoyl)lysine <=> Enzyme N6-(lipoyl)lysine. Enzyme N6-(dihydrolipoyl)lysine + NAD+ <=> Enzyme N6-(lipoyl)lysine + NADH + H+ (R07618, EC 1.8.1.4). Catalysed by dihydrolipoyl dehydrogenase: FB2170_12491, FB2170_15363.
- L-Methionine => S-Adenosyl-L-methionine. Orthophosphate + Diphosphate + S-Adenosyl-L-methionine <=> ATP + L-Methionine + H2O (R00177, EC 2.5.1.6). Catalysed by S-adenosylmethionine synthetase: FB2170_17206.
- Cob(I)alamin => Cobamide coenzyme. ATP + Cob(I)alamin <=> Triphosphate + Cobamide coenzyme (R01492, EC 2.5.1.17). Catalysed by cob(I)alamin adenosyltransferase: FB2170_00590.
- 3-(4-Hydroxyphenyl)pyruvate => Homogentisate. 3-(4-Hydroxyphenyl)pyruvate + Oxygen <=> Homogentisate + CO2 (R02521, EC 1.13.11.27). Catalysed by 4-hydroxyphenylpyruvate dioxygenase: FB2170_07140.
- L-Cysteine => [Enzyme]-S-sulfanylcysteine. [Enzyme]-cysteine + L-Cysteine <=> [Enzyme]-S-sulfanylcysteine + L-Alanine (R07460, EC 2.8.1.7). Catalysed by cysteine desulfurase: FB2170_09161.
- 7,8-Dihydrobiopterin => Tetrahydrobiopterin. Tetrahydrobiopterin + NADP+ <=> 7,8-Dihydrobiopterin + NADPH + H+ (R11765, EC 1.5.1.3). Catalysed by dihydrofolate reductase: FB2170_17291.
- THF-polyglutamate <=> THF-polyglutamate. ATP + THF-polyglutamate(n) + L-Glutamate <=> ADP + Orthophosphate + THF-polyglutamate(n+1) (R04241, EC 6.3.2.17). Catalysed by dihydrofolate synthase / folylpolyglutamate synthase: FB2170_17411.

This pathway is Biosynthesis of cofactors - Maribacter sp. HTCC2170.
KEGG pathway fbc01240
Class: Pathway map

Modules complete in this genome:
- Adenine ribonucleotide biosynthesis, IMP => ADP,ATP (M00049)
- Pyrimidine ribonucleotide biosynthesis, UMP => UDP/UTP,CDP/CTP (M00052)
- Coenzyme A biosynthesis, pantothenate => CoA (M00120)
- Heme biosynthesis, plants and bacteria, glutamate => heme (M00121)
- Lipoic acid biosynthesis, plants and bacteria, octanoyl-ACP => dihydrolipoyl-E2/H (M00881)
